17428 (SBRG/Pseudomonas_putida_GEMs): Pyruvate metabolism
Organism: an organism or community that the file does not name
8 reactions and 11 genes.
The model file names no subsystems; reactions are grouped by the subsystem or pathway that their identifiers have in BiGG, VMH, KEGG or MetaCyc, so a group may be only a fragment of its pathway.

reaction | equation | compartment | EC | gene rule | PMID
acetyl CoA synthetase | Acetate + ATP + CoA → Acetyl-CoA + AMP + Diphosphate | cytosol | 6.2.1.1 | PP_4487 or PP_3071 | -
acetaldehyde dehydrogenase acetylating | Acetaldehyde + CoA + NAD+ ⇌ Acetyl-CoA + H+ + NADH | cytosol | 1.2.1.10 | pWW0_093 | -
phosphotransacetylase | Acetyl-CoA + Phosphate ⇌ Acetyl phosphate + CoA | cytosol | 2.3.1.8 | PP_0774 | -
alcohol dehydrogenase ethanol | Ethanol + NAD+ ⇌ Acetaldehyde + H+ + NADH | cytosol | 1.1.1.1 | PP_3839 | -
D lactate dehydrogenase | D-Lactate + NAD+ ⇌ H+ + NADH + Pyruvate | cytosol | 1.1.1.28 | PP_1649 | -
(S)-Malate:(acceptor) oxidoreductase | FAD + L-Malate → FADH2 + Oxaloacetate | cytosol | 1.1.5.4 | PP_0751 or PP_1251 or PP_2925 | -
oxaloacetate decarboxylase | H+ + Oxaloacetate → CO2 + Pyruvate | cytosol | 4.1.1.3 | PP_1024 | -
Acetate-CoA ligase (AMP-forming) | ATP + CoA + Propionate (n-C3:0) → AMP + Propanoyl-CoA + Diphosphate | mitochondrion | 6.2.1.17 | 12633_04733 | -